Pathway: Carbon metabolism - Staphylococcus taiwanensis
KEGG pathway stas01200
Organism: Staphylococcus taiwanensis (Prokaryotes > Bacteria > Bacilli > Staphylococcus)
Genes are placed on KEGG's reference pathway by orthology. The organism may not use every step.
Class: Pathway map

Carbon metabolism is the most basic aspect of life. This map presents an overall view of central carbon metabolism, where the number of carbons is shown for each compound denoted by a circle, excluding a cofactor (CoA, CoM, THF, or THMPT) that is replaced by an asterisk. The map contains carbon utilization pathways of glycolysis (map00010), pentose phosphate pathway (map00030), and citrate cycle (map00020), and six known carbon fixation pathways (map00710 and map00720) as well as some pathways of methane metabolism (map00680). The six carbon fixation pathways are: (1) reductive pentose phosphate cycle (Calvin cycle) in plants and cyanobacteria that perform oxygenic photosynthesis, (2) reductive citrate cycle in photosynthetic green sulfur bacteria and some chemolithoautotrophs, (3) 3-hydroxypropionate bi-cycle in photosynthetic green nonsulfur bacteria, two variants of 4-hydroxybutyrate pathways in Crenarchaeota called (4) hydroxypropionate-hydroxybutyrate cycle and (5) dicarboxylate-hydroxybutyrate cycle, and (6) reductive acetyl-CoA pathway in methanogenic bacteria.

[Pentose phosphate pathway (Pentose phosphate cycle) (module M00004, complete in this genome)]
1. beta-D-Glucose 6-phosphate => D-Glucono-1,5-lactone 6-phosphate. beta-D-Glucose 6-phosphate + NADP+ <=> D-Glucono-1,5-lactone 6-phosphate + NADPH + H+ (R02736, EC 1.1.1.363, 1.1.1.49). Catalysed by glucose-6-phosphate 1-dehydrogenase: HYI43_06565. Alternatively: beta-D-Glucose 6-phosphate + NAD+ <=> D-Glucono-1,5-lactone 6-phosphate + NADH + H+ (R10907, EC 1.1.1.363). Catalysed by glucose-6-phosphate 1-dehydrogenase: HYI43_06565.
2. D-Glucono-1,5-lactone 6-phosphate => 6-Phospho-D-gluconate. D-Glucono-1,5-lactone 6-phosphate + H2O <=> 6-Phospho-D-gluconate (R02035, EC 3.1.1.31). Catalysed by 6-phosphogluconolactonase: HYI43_04860.
3. 6-Phospho-D-gluconate => D-Ribulose 5-phosphate. 6-Phospho-D-gluconate + NADP+ <=> D-Ribulose 5-phosphate + CO2 + NADPH + H+ (R01528, EC 1.1.1.44). Catalysed by 6-phosphogluconate dehydrogenase: gndA (HYI43_06545). Alternatively: 6-Phospho-D-gluconate + NAD+ <=> D-Ribulose 5-phosphate + CO2 + NADH + H+ (R10221, EC 1.1.1.343). Catalysed by 6-phosphogluconate dehydrogenase: gndA.
4. D-Ribulose 5-phosphate <=> D-Xylulose 5-phosphate (R01529, EC 5.1.3.1). Catalysed by ribulose-phosphate 3-epimerase: rpe (HYI43_07865).
5. From the product of step 3: D-Ribulose 5-phosphate <=> D-Ribose 5-phosphate. D-Ribose 5-phosphate <=> D-Ribulose 5-phosphate (R01056, EC 5.3.1.6). Catalysed by ribose 5-phosphate isomerase A: HYI43_03405.
6. D-Ribose 5-phosphate + D-Xylulose 5-phosphate <=> Sedoheptulose 7-phosphate + D-Glyceraldehyde 3-phosphate. Sedoheptulose 7-phosphate + D-Glyceraldehyde 3-phosphate <=> D-Ribose 5-phosphate + D-Xylulose 5-phosphate (R01641, EC 2.2.1.1). Catalysed by transketolase: tkt (HYI43_07275).
7. Sedoheptulose 7-phosphate + D-Glyceraldehyde 3-phosphate <=> D-Erythrose 4-phosphate + D-Fructose 6-phosphate (R08575, EC 2.2.1.2). Catalysed by transaldolase: HYI43_05285.
8. D-Erythrose 4-phosphate + D-Xylulose 5-phosphate <=> D-Fructose 6-phosphate + D-Glyceraldehyde 3-phosphate. D-Fructose 6-phosphate + D-Glyceraldehyde 3-phosphate <=> D-Erythrose 4-phosphate + D-Xylulose 5-phosphate (R01067, EC 2.2.1.1). Catalysed by transketolase: tkt.
9. D-Fructose 6-phosphate <=> alpha-D-Glucose 6-phosphate. alpha-D-Glucose 6-phosphate <=> D-Fructose 6-phosphate (R13199, EC 5.3.1.9). Catalysed by glucose-6-phosphate isomerase: HYI43_09305.
10. alpha-D-Glucose 6-phosphate <=> beta-D-Glucose 6-phosphate (R02739, EC 5.3.1.9). Catalysed by glucose-6-phosphate isomerase: HYI43_09305.

[Glycolysis (Embden-Meyerhof pathway), glucose => pyruvate (module M00001, complete in this genome)]
1. alpha-D-Glucose => alpha-D-Glucose 6-phosphate. ATP + alpha-D-Glucose <=> ADP + alpha-D-Glucose 6-phosphate (R01786, EC 2.7.1.2). Catalysed by glucokinase: HYI43_06370.
2. alpha-D-Glucose 6-phosphate <=> D-Fructose 6-phosphate. Reaction R13199 (HYI43_09305), as in step 9 of module M00004.
3. D-Fructose 6-phosphate => D-Fructose 1,6-bisphosphate. ATP + D-Fructose 6-phosphate <=> ADP + D-Fructose 1,6-bisphosphate (R00756, EC 2.7.1.11). Catalysed by 6-phosphofructokinase 1: pfkA (HYI43_05680).
4. D-Fructose 1,6-bisphosphate <=> Glycerone phosphate + D-Glyceraldehyde 3-phosphate (R01068, EC 4.1.2.13). Catalysed by fructose-bisphosphate aldolase, class I: HYI43_02075; fructose-bisphosphate aldolase, class II: HYI43_04325.
5. Glycerone phosphate <=> D-Glyceraldehyde 3-phosphate. D-Glyceraldehyde 3-phosphate <=> Glycerone phosphate (R01015, EC 5.3.1.1). Catalysed by triosephosphate isomerase (TIM): HYI43_09770.
6. D-Glyceraldehyde 3-phosphate <=> 3-Phospho-D-glyceroyl phosphate. D-Glyceraldehyde 3-phosphate + Orthophosphate + NAD+ <=> 3-Phospho-D-glyceroyl phosphate + NADH + H+ (R01061, EC 1.2.1.12, 1.2.1.59). Catalysed by glyceraldehyde 3-phosphate dehydrogenase (phosphorylating): gap (HYI43_09780); glyceraldehyde-3-phosphate dehydrogenase (NAD(P)+) (phosphorylating): gap (HYI43_05730). Alternatively: D-Glyceraldehyde 3-phosphate + Orthophosphate + NADP+ <=> 3-Phospho-D-glyceroyl phosphate + NADPH + H+ (R01063, EC 1.2.1.59). Catalysed by glyceraldehyde-3-phosphate dehydrogenase (NAD(P)+) (phosphorylating): gap.
7. 3-Phospho-D-glyceroyl phosphate <=> 3-Phospho-D-glycerate. ATP + 3-Phospho-D-glycerate <=> ADP + 3-Phospho-D-glyceroyl phosphate (R01512, EC 2.7.2.3). Catalysed by phosphoglycerate kinase: HYI43_09775.
8. 3-Phospho-D-glycerate <=> 2-Phospho-D-glycerate. 2-Phospho-D-glycerate <=> 3-Phospho-D-glycerate (R01518, EC 5.4.2.11, 5.4.2.12). Catalysed by 2,3-bisphosphoglycerate-dependent phosphoglycerate mutase: HYI43_02980, HYI43_11850; 2,3-bisphosphoglycerate-independent phosphoglycerate mutase: HYI43_09765.
9. 2-Phospho-D-glycerate <=> Phosphoenolpyruvate. 2-Phospho-D-glycerate <=> Phosphoenolpyruvate + H2O (R00658, EC 4.2.1.11). Catalysed by enolase 1/2/3: eno (HYI43_09760).
10. Phosphoenolpyruvate => Pyruvate. ATP + Pyruvate <=> ADP + Phosphoenolpyruvate (R00200, EC 2.7.1.40). Catalysed by pyruvate kinase: pyk (HYI43_05685).

[Formaldehyde assimilation, ribulose monophosphate pathway (module M00345, complete in this genome)]
1. D-Ribulose 5-phosphate + Formaldehyde <=> D-arabino-Hex-3-ulose 6-phosphate (R05338, EC 4.1.2.43). Catalysed by 3-hexulose-6-phosphate synthase: hxlA (HYI43_10895).
2. D-arabino-Hex-3-ulose 6-phosphate <=> D-Fructose 6-phosphate (R05339, EC 5.3.1.27). Catalysed by 6-phospho-3-hexuloisomerase: hxlB (HYI43_10890).
3. D-Fructose 6-phosphate => D-Fructose 1,6-bisphosphate. Reaction R00756 (pfkA), as in step 3 of module M00001.
4. D-Fructose 1,6-bisphosphate <=> D-Glyceraldehyde 3-phosphate. Reaction R01068 (HYI43_02075, HYI43_04325), as in step 4 of module M00001.

[Glycine cleavage system (module M00621, complete in this genome)]
1. Glycine + Lipoylprotein <=> [Protein]-S8-aminomethyldihydrolipoyllysine + CO2 (R03425, EC 1.4.4.2). Catalysed by glycine cleavage system P protein (glycine dehydrogenase) subunit 1: gcvPA (HYI43_06425); glycine cleavage system P protein (glycine dehydrogenase) subunit 2: gcvPB (HYI43_06430).
2. [Protein]-S8-aminomethyldihydrolipoyllysine + Tetrahydrofolate <=> Dihydrolipoylprotein + 5,10-Methylenetetrahydrofolate + Ammonia (R04125, EC 2.1.2.10). Catalysed by glycine cleavage system T protein (aminomethyltransferase): gcvT (HYI43_06420).
3. Dihydrolipoylprotein => Lipoylprotein. Dihydrolipoylprotein + NAD+ <=> Lipoylprotein + NADH + H+ (R03815, EC 1.8.1.4). Catalysed by dihydrolipoyl dehydrogenase: lpdA (HYI43_00860), lpdA (HYI43_06505), lpdA (HYI43_08735).
4. From the substrate of step 2: Glycine + Tetrahydrofolate => Ammonia + 5,10-Methylenetetrahydrofolate. Glycine + Tetrahydrofolate + NAD+ <=> 5,10-Methylenetetrahydrofolate + Ammonia + CO2 + NADH + H+ (R01221, EC 1.4.1.27). Catalysed by glycine cleavage system P protein (glycine dehydrogenase) subunit 1: gcvPA; glycine cleavage system P protein (glycine dehydrogenase) subunit 2: gcvPB; dihydrolipoyl dehydrogenase: lpdA; glycine cleavage system T protein (aminomethyltransferase): gcvT; glycine cleavage system H protein: gcvH (HYI43_09590).

[Citrate cycle, first carbon oxidation, oxaloacetate => 2-oxoglutarate (module M00010, complete in this genome)]
1. Oxaloacetate + Acetyl-CoA <=> Citrate. Citrate + CoA <=> Acetyl-CoA + H2O + Oxaloacetate (R00351, EC 2.3.3.5). Catalysed by 2-methylcitrate synthase: HYI43_05695.
2. Citrate => Isocitrate. Citrate <=> cis-Aconitate + H2O (R01325, EC 4.2.1.3). Catalysed by aconitate hydratase A / 2-methylisocitrate dehydratase: acnA (HYI43_07240). Then: Isocitrate <=> cis-Aconitate + H2O (R01900, EC 4.2.1.3). Catalysed by aconitate hydratase A / 2-methylisocitrate dehydratase: acnA. Alternatively: Citrate <=> Isocitrate (R01324, EC 4.2.1.3). Catalysed by aconitate hydratase A / 2-methylisocitrate dehydratase: acnA.
3. Isocitrate => 2-Oxoglutarate. Isocitrate + NADP+ <=> Oxalosuccinate + NADPH + H+ (R01899, EC 1.1.1.42). Catalysed by isocitrate dehydrogenase: icd (HYI43_05700). Then: Oxalosuccinate <=> 2-Oxoglutarate + CO2 (R00268, EC 1.1.1.42). Catalysed by isocitrate dehydrogenase: icd. Alternatively: Isocitrate + NADP+ <=> 2-Oxoglutarate + CO2 + NADPH + H+ (R00267, EC 1.1.1.42). Catalysed by isocitrate dehydrogenase: icd.

[Cysteine biosynthesis, serine => cysteine (module M00021, complete in this genome)]
1. L-Serine => O-Acetyl-L-serine. L-Serine + Acetyl-CoA <=> O-Acetyl-L-serine + CoA (R00586, EC 2.3.1.30). Catalysed by serine O-acetyltransferase: cysE (HYI43_11120).
2. O-Acetyl-L-serine + Hydrogen sulfide => L-Cysteine. O-Acetyl-L-serine + Hydrogen sulfide <=> L-Cysteine + Acetate (R00897, EC 2.5.1.47). Catalysed by cysteine synthase: cysK (HYI43_11420).

[Phosphate acetyltransferase-acetate kinase pathway, acetyl-CoA => acetate (module M00579, complete in this genome)]
1. Acetyl-CoA <=> Acetyl phosphate. Acetyl-CoA + Orthophosphate <=> CoA + Acetyl phosphate (R00230, EC 2.3.1.8). Catalysed by phosphate acetyltransferase: pta (HYI43_10800).
2. Acetyl phosphate <=> Acetate. ATP + Acetate <=> ADP + Acetyl phosphate (R00315, EC 2.7.2.1). Catalysed by acetate kinase: HYI43_05615.

[Citrate cycle (TCA cycle, Krebs cycle) (module M00009, partly present)]
1. Acetyl-CoA + Oxaloacetate <=> Citrate. Reaction R00351 (HYI43_05695), as in step 1 of module M00010.
2. Citrate => Isocitrate. Reaction R01325 (acnA), as in step 2 of module M00010. Then: Reaction R01900 (acnA), as in step 2 of module M00010. Alternatively: Reaction R01324 (acnA), as in step 2 of module M00010.
3. Isocitrate => 2-Oxoglutarate. Reaction R01899 (icd), as in step 3 of module M00010. Then: Reaction R00268 (icd), as in step 3 of module M00010. Alternatively: Reaction R00267 (icd), as in step 3 of module M00010.
4. 2-Oxoglutarate + Enzyme N6-(lipoyl)lysine => [Dihydrolipoyllysine-residue succinyltransferase] S-succinyldihydrolipoyllysine. 2-Oxoglutarate + Thiamin diphosphate <=> 3-Carboxy-1-hydroxypropyl-ThPP + CO2 (R00621, EC 1.2.4.2). Catalysed by 2-oxoglutarate dehydrogenase E1 component: HYI43_06950. Then: 3-Carboxy-1-hydroxypropyl-ThPP + Enzyme N6-(lipoyl)lysine <=> [Dihydrolipoyllysine-residue succinyltransferase] S-succinyldihydrolipoyllysine + Thiamin diphosphate (R03316, EC 1.2.4.2). Catalysed by 2-oxoglutarate dehydrogenase E1 component: HYI43_06950. Alternatively: 2-Oxoglutarate + Enzyme N6-(lipoyl)lysine <=> [Dihydrolipoyllysine-residue succinyltransferase] S-succinyldihydrolipoyllysine + CO2 (R01700, EC 1.2.4.2). Catalysed by 2-oxoglutarate dehydrogenase E1 component: HYI43_06950.
5. [Dihydrolipoyllysine-residue succinyltransferase] S-succinyldihydrolipoyllysine => Succinyl-CoA + Enzyme N6-(dihydrolipoyl)lysine. Succinyl-CoA + Enzyme N6-(dihydrolipoyl)lysine <=> CoA + [Dihydrolipoyllysine-residue succinyltransferase] S-succinyldihydrolipoyllysine (R02570, EC 2.3.1.61). Catalysed by 2-oxoglutarate dehydrogenase E2 component (dihydrolipoamide succinyltransferase): sucB (HYI43_06955).
6. Enzyme N6-(dihydrolipoyl)lysine => Enzyme N6-(lipoyl)lysine. Enzyme N6-(dihydrolipoyl)lysine + NAD+ <=> Enzyme N6-(lipoyl)lysine + NADH + H+ (R07618, EC 1.8.1.4). Catalysed by dihydrolipoyl dehydrogenase: lpdA.
* Alternative to steps 4-5: 2-Oxoglutarate <=> Succinyl-CoA. 2 Reduced ferredoxin + Succinyl-CoA + CO2 + 2 H+ <=> 2 Oxidized ferredoxin + 2-Oxoglutarate + CoA (R01197, EC 1.2.7.11, 1.2.7.3). Catalysed by 2-oxoglutarate/2-oxoacid ferredoxin oxidoreductase subunit alpha: HYI43_07525; 2-oxoglutarate/2-oxoacid ferredoxin oxidoreductase subunit beta: HYI43_07520.
7. Succinyl-CoA <=> Succinate. ATP + Succinate + CoA <=> ADP + Orthophosphate + Succinyl-CoA (R00405, EC 6.2.1.5). Catalysed by succinyl-CoA synthetase alpha subunit: sucD (HYI43_07735); succinyl-CoA synthetase beta subunit: sucC (HYI43_07740).
8. Succinate <=> Fumarate. Quinone + Succinate <=> Hydroquinone + Fumarate (R02164, EC 1.3.5.1). Catalysed by succinate dehydrogenase flavoprotein subunit: sdhA (HYI43_08510); succinate dehydrogenase iron-sulfur subunit: sdhB (HYI43_08505); succinate dehydrogenase cytochrome b subunit: HYI43_08515.
9. Fumarate <=> (S)-Malate. Reaction R01082. No gene is listed for this step.
10. (S)-Malate => Oxaloacetate. (S)-Malate + Quinone <=> Oxaloacetate + Hydroquinone (R00361, EC 1.1.5.4). Catalysed by malate dehydrogenase (quinone): mqo (HYI43_02025), mqo (HYI43_03265).

[Further reactions]
* Acetyl-CoA => Malonyl-CoA. ATP + Acetyl-CoA + HCO3- <=> ADP + Orthophosphate + Malonyl-CoA (R00742, EC 6.4.1.2). Catalysed by acetyl-CoA carboxylase, biotin carboxylase subunit: HYI43_06100, accC (HYI43_06465); acetyl-CoA carboxylase carboxyl transferase subunit alpha: HYI43_05675; acetyl-CoA carboxylase carboxyl transferase subunit beta: HYI43_05670; acetyl-CoA carboxylase biotin carboxyl carrier protein: HYI43_06095, accB (HYI43_06460).
* Acetoacetyl-CoA <=> Acetyl-CoA. 2 Acetyl-CoA <=> CoA + Acetoacetyl-CoA (R00238, EC 2.3.1.9). Catalysed by acetyl-CoA C-acetyltransferase: HYI43_02390, HYI43_10875.
* Acetyl-CoA <=> Pyruvate. 2 Reduced ferredoxin + Acetyl-CoA + CO2 + 2 H+ <=> 2 Oxidized ferredoxin + Pyruvate + CoA (R01196, EC 1.2.7.11). Catalysed by 2-oxoglutarate/2-oxoacid ferredoxin oxidoreductase subunit alpha: HYI43_07525; 2-oxoglutarate/2-oxoacid ferredoxin oxidoreductase subunit beta: HYI43_07520.
* D-Erythrose 4-phosphate + Glycerone phosphate => Sedoheptulose 1,7-bisphosphate. Sedoheptulose 1,7-bisphosphate <=> Glycerone phosphate + D-Erythrose 4-phosphate (R01829, EC 4.1.2.13). Catalysed by fructose-bisphosphate aldolase, class I: HYI43_02075; fructose-bisphosphate aldolase, class II: HYI43_04325.
* Pyruvate => Phosphoenolpyruvate. ATP + Pyruvate + Orthophosphate <=> AMP + Phosphoenolpyruvate + Diphosphate (R00206, EC 2.7.9.1). Catalysed by pyruvate, orthophosphate dikinase: HYI43_02015.
* Pyruvate => Oxaloacetate. ATP + Pyruvate + HCO3- <=> ADP + Orthophosphate + Oxaloacetate (R00344, EC 6.4.1.1). Catalysed by pyruvate carboxylase: HYI43_08640.
* Hydrogen peroxide => Oxygen. 2 Hydrogen peroxide <=> Oxygen + 2 H2O (R00009, EC 1.11.1.6). Catalysed by catalase: HYI43_07315.
* Glycine => L-Serine. 5,10-Methylenetetrahydrofolate + Glycine + H2O <=> Tetrahydrofolate + L-Serine (R00945, EC 2.1.2.1). Catalysed by glycine hydroxymethyltransferase: HYI43_04385.
* (S)-Malate <=> Pyruvate. (S)-Malate + NAD+ <=> Pyruvate + CO2 + NADH + H+ (R00214, EC 1.1.1.38). Catalysed by malate dehydrogenase (oxaloacetate-decarboxylating): HYI43_05665.
* Acetate => Acetyl-CoA. ATP + Acetate + CoA <=> AMP + Diphosphate + Acetyl-CoA (R00235, EC 6.2.1.1). Catalysed by acetyl-CoA synthetase: acsA (HYI43_05505).
* Formate + Tetrahydrofolate => 10-Formyltetrahydrofolate. Tetrahydrofolate + Formate + ATP <=> ADP + Orthophosphate + 10-Formyltetrahydrofolate (R00943, EC 6.3.4.3). Catalysed by formate--tetrahydrofolate ligase: HYI43_05510.
* 10-Formyltetrahydrofolate => 5,10-Methenyltetrahydrofolate. 5,10-Methenyltetrahydrofolate + H2O <=> 10-Formyltetrahydrofolate + H+ (R01655, EC 3.5.4.9). Catalysed by methylenetetrahydrofolate dehydrogenase (NADP+) / methenyltetrahydrofolate cyclohydrolase: folD (HYI43_08890).
* 5,10-Methenyltetrahydrofolate => 5,10-Methylenetetrahydrofolate. 5,10-Methylenetetrahydrofolate + NADP+ <=> 5,10-Methenyltetrahydrofolate + NADPH (R01220, EC 1.5.1.5). Catalysed by methylenetetrahydrofolate dehydrogenase (NADP+) / methenyltetrahydrofolate cyclohydrolase: folD.
* Oxaloacetate => Phosphoenolpyruvate. ATP + Oxaloacetate <=> ADP + Phosphoenolpyruvate + CO2 (R00341, EC 4.1.1.49). Catalysed by phosphoenolpyruvate carboxykinase (ATP): pckA (HYI43_05250).
* 3-Phospho-D-glycerate => 3-Phosphonooxypyruvate. 3-Phospho-D-glycerate + NAD+ <=> 3-Phosphonooxypyruvate + NADH + H+ (R01513, EC 1.1.1.95). Catalysed by D-3-phosphoglycerate dehydrogenase / 2-oxoglutarate reductase: HYI43_05555.
* D-Ribose 5-phosphate <=> 5-Phospho-alpha-D-ribose 1-diphosphate. ATP + D-Ribose 5-phosphate <=> AMP + 5-Phospho-alpha-D-ribose 1-diphosphate (R01049, EC 2.7.6.1). Catalysed by ribose-phosphate pyrophosphokinase: HYI43_11485.
* (Z)-But-2-ene-1,2,3-tricarboxylate <=> (2S,3R)-3-Hydroxybutane-1,2,3-tricarboxylate. (2S,3R)-3-Hydroxybutane-1,2,3-tricarboxylate <=> (Z)-But-2-ene-1,2,3-tricarboxylate + H2O (R04425, EC 4.2.1.99). Catalysed by aconitate hydratase A / 2-methylisocitrate dehydratase: acnA.
* Pyruvate => Acetyl-CoA. Pyruvate + CoA + NAD+ <=> Acetyl-CoA + CO2 + NADH + H+ (R00209, EC 1.2.1.104). Catalysed by pyruvate dehydrogenase E1 component subunit alpha: pdhA (HYI43_08750); pyruvate dehydrogenase E1 component subunit beta: HYI43_08745; dihydrolipoyl dehydrogenase: lpdA; pyruvate dehydrogenase E2 component (dihydrolipoyllysine-residue acetyltransferase): HYI43_00875, HYI43_08740.
* 2-Oxoglutarate => Succinyl-CoA. 2-Oxoglutarate + CoA + NAD+ <=> Succinyl-CoA + CO2 + NADH + H+ (R08549, EC 1.2.1.105). Catalysed by 2-oxoglutarate dehydrogenase E1 component: HYI43_06950; dihydrolipoyl dehydrogenase: lpdA; 2-oxoglutarate dehydrogenase E2 component (dihydrolipoamide succinyltransferase): sucB.
* alpha-D-Glucose 6-phosphate <=> beta-D-Fructose 6-phosphate (R02740, EC 5.3.1.9). Catalysed by glucose-6-phosphate isomerase: HYI43_09305.
* L-Serine => Ammonia + Pyruvate. L-Serine <=> Pyruvate + Ammonia (R00220, EC 4.3.1.17, 4.3.1.19). Catalysed by L-serine dehydratase: HYI43_02515, sdaAA (HYI43_02520); threonine dehydratase: ilvA (HYI43_04635).
* Ammonia => Carbamoyl phosphate. ATP + Ammonia + HCO3- <=> ADP + Carbamoyl phosphate + H2O (R00150, EC 2.7.2.2). Catalysed by carbamate kinase: arcC (HYI43_01030).
* Formate => CO2. Formate + NAD+ <=> H+ + CO2 + NADH (R00519, EC 1.17.1.9). Catalysed by formate dehydrogenase: HYI43_10490; formate dehydrogenase major subunit: fdhF (HYI43_03530).
* D-Gluconic acid => 6-Phospho-D-gluconate. ATP + D-Gluconic acid <=> ADP + 6-Phospho-D-gluconate (R01737, EC 2.7.1.12). Catalysed by gluconokinase: gntK (HYI43_02675).
* Formamide => Formate + Ammonia. Formamide + H2O <=> Formate + Ammonia (R00524, EC 3.5.1.49). Catalysed by formamidase: HYI43_00845.
* Links beta-D-Glucose and D-Glucono-1,5-lactone. beta-D-Glucose + NAD+ <=> D-Glucono-1,5-lactone + NADH + H+ (R01520, EC 1.1.1.47). Catalysed by glucose 1-dehydrogenase: HYI43_03755.
* Links beta-D-Glucose and D-Glucono-1,5-lactone. beta-D-Glucose + NADP+ <=> D-Glucono-1,5-lactone + NADPH + H+ (R01521, EC 1.1.1.47). Catalysed by glucose 1-dehydrogenase: HYI43_03755.

[Modules complete in this genome]
* Cysteine biosynthesis, serine => cysteine (M00021)
* Formaldehyde assimilation, ribulose monophosphate pathway (M00345)
* Citrate cycle, first carbon oxidation, oxaloacetate => 2-oxoglutarate (M00010)
* Glycolysis, core module involving three-carbon compounds (M00002)
* Pentose phosphate pathway (Pentose phosphate cycle) (M00004)
* PRPP biosynthesis, ribose-5P => PRPP (M00005)
* Pentose phosphate pathway, oxidative phase, glucose-6P => ribulose-5P (M00006)
* Glycolysis (Embden-Meyerhof pathway), glucose => pyruvate (M00001)
* Pentose phosphate pathway, non-oxidative phase, fructose-6P => ribose-5P (M00007)
* Glycine cleavage system (M00621)
* Phosphate acetyltransferase-acetate kinase pathway, acetyl-CoA => acetate (M00579)
* Pentose phosphate pathway, archaea, fructose-6P => ribose-5P (M00580)
* Pyruvate oxidation, pyruvate => acetyl-CoA (M00307)
